AGORA2 Enterobacter timonensis DSM 101775: Purine synthesis
Organism: Enterobacter timonensis DSM 101775
15 reactions and 13 genes.

- N6-(1,2-Dicarboxyethyl)-AMP <=> AMP + Fumarate in the cytosol. adenylsuccinate lyase (EC 4.3.2.2), encoded by BN3796_RS13075 or BN3796_RS13075. Rhea 16856; KEGG R01083; MetaNetX MNXR95493.
- (S)-2-[5-Amino-1-(5-phospho-D-ribosyl)imidazole-4-carboxamido]succinate <=> 5-Amino-1-(5-Phospho-D-ribosyl)imidazole-4-carboxamide + Fumarate in the cytosol. adenylosuccinate lyase (EC 4.3.2.2), encoded by BN3796_RS13075. MetaNetX MNXR95494.
- 10-Formyltetrahydrofolate + 5-Amino-1-(5-Phospho-D-ribosyl)imidazole-4-carboxamide <=> 5-Formamido-1-(5-phospho-D-ribosyl)imidazole-4-carboxamide + 5,6,7,8-Tetrahydrofolate in the cytosol. Phosphoribosylaminoimidazolecarboxamide Formyltransferase (EC 2.1.2.3), encoded by BN3796_RS02305. Rhea 22195; KEGG R04560; MetaNetX MNXR95639.
- H2O + IMP <=> 5-Formamido-1-(5-phospho-D-ribosyl)imidazole-4-carboxamide in the cytosol. IMP Cyclohydrolase (EC 2.1.2.3, 3.5.4.10), encoded by BN3796_RS02305. Rhea 18448; KEGG R01127; MetaNetX MNXR100783.
- 5-Amino-4-imidazolecarboxyamide + 5-Phospho-alpha-D-ribose 1-diphosphate => 5-Amino-1-(5-Phospho-D-ribosyl)imidazole-4-carboxamide + H+ + Diphosphate in the cytosol. 1-(5-Phosphoribosyl)-5-amino-4-imidazolecarboxamide:pyrophosphate phosphoribosyltransferase, encoded by BN3796_RS10315.
- 5-amino-1-(5-phospho-D-ribosyl)imidazole-4-carboxylate <=> 5-phosphoribosyl-5-carboxyaminoimidazole in the cytosol. phosphoribosylaminoimidazole carboxylase (mutase rxn) (EC 5.4.99.18), encoded by BN3796_RS10440.
- L-glutamine + H2O + 5-Phospho-alpha-D-ribose 1-diphosphate => L-glutamate + Diphosphate + 5-Phospho-beta-D-ribosylamine in the cytosol. Glutamine Phosphoribosyldiphosphate Amidotransferase (EC 2.4.2.14), encoded by BN3796_RS18670. Rhea 14908; KEGG R01072; MetaNetX MNXR100287.
- ATP + Glycine + 5-Phospho-beta-D-ribosylamine => ADP + N1-(5-Phospho-D-ribosyl)glycinamide + H+ + phosphate in the cytosol. phosphoribosylglycinamide synthetase (EC 6.3.4.13), encoded by BN3796_RS02300. MetaNetX MNXR69784.
- 10-Formyltetrahydrofolate + N1-(5-Phospho-D-ribosyl)glycinamide => N2-Formyl-N1-(5-phospho-D-ribosyl)glycinamide + H+ + 5,6,7,8-Tetrahydrofolate in the cytosol. phosphoribosylglycinamide formyltransferase, irreversible (EC 2.1.2.2), encoded by BN3796_RS19220. MetaNetX MNXR2551.
- ATP + N2-Formyl-N1-(5-phospho-D-ribosyl)glycinamide + L-glutamine + H2O => ADP + 2-(Formamido)-N1-(5-phospho-D-ribosyl)acetamidine + L-glutamate + H+ + phosphate in the cytosol. Phosphoribosylformylglycinamidine Synthase (EC 6.3.5.3), encoded by BN3796_RS19520 and BN3796_RS19520. MetaNetX MNXR103165.
- ATP + 2-(Formamido)-N1-(5-phospho-D-ribosyl)acetamidine => ADP + 5-amino-1-(5-phospho-D-ribosyl)imidazole + 2 H+ + phosphate in the cytosol. phosphoribosylaminoimidazole synthase (EC 6.3.3.1), encoded by BN3796_RS19215. MetaNetX MNXR103157.
- 5-amino-1-(5-phospho-D-ribosyl)imidazole + ATP + Bicarbonate => 5-phosphoribosyl-5-carboxyaminoimidazole + ADP + H+ + phosphate in the cytosol. phosphoribosylaminoimidazole carboxylase (EC 6.3.4.18), encoded by BN3796_RS10435.
- ATP + Formate + N1-(5-Phospho-D-ribosyl)glycinamide => ADP + N2-Formyl-N1-(5-phospho-D-ribosyl)glycinamide + H+ + phosphate in the cytosol. GAR transformylase-T (EC 2.1.2.-), encoded by BN3796_RS16595. MetaNetX MNXR2552.
- ATP + Inosine => ADP + H+ + IMP in the cytosol. Insosine Kinase (EC 2.7.1.73), encoded by BN3796_RS10350. Rhea 21143; KEGG R01131; MetaNetX MNXR100845.
- 5-amino-1-(5-phospho-D-ribosyl)imidazole-4-carboxylate + L-aspartate + ATP => (S)-2-[5-Amino-1-(5-phospho-D-ribosyl)imidazole-4-carboxamido]succinate + ADP + H+ + phosphate in the cytosol. phosphoribosylaminoimidazolesuccinocarboxamide synthase (EC 6.3.2.6), encoded by BN3796_RS19135. MetaNetX MNXR103158.

Genes: BN3796_RS13075, BN3796_RS10315, BN3796_RS02305, BN3796_RS10435, BN3796_RS10440, BN3796_RS19220, BN3796_RS16595, BN3796_RS18670, BN3796_RS10350, BN3796_RS02300, BN3796_RS19215, BN3796_RS19135, BN3796_RS19520